Arginine and proline metabolism in Nitratidesulfovibrio vulgaris str. Hildenborough
Subsystem of No description (dengxiao01/model_contorl), a genome-scale metabolic model of Nitratidesulfovibrio vulgaris str. Hildenborough. It holds 9 reactions and 9 genes.
The model file names no subsystems; reactions are grouped by the subsystem or pathway that their identifiers have in BiGG, VMH, KEGG or MetaCyc, so a group may be only a fragment of its pathway.

1. mnxr102137, EC 2.1.3.3, 2.1.3.6
   carbamoyl phosphate + L-ornithine <=> H(+) + L-citrulline + phosphate  (generic compartment 1)
   Genes: argF;DVU_1096

2. mnxr138060, EC 6.3.4.5
   L-aspartate + ATP + L-citrulline <=> diphosphate + N-(L-Arginino)succinate + AMP  (generic compartment 1)
   Genes: argG;DVU_1095

3. mnxr138059, EC 4.3.2.1
   H(+) + fumarate + L-arginine <=> N-(L-Arginino)succinate  (generic compartment 1)
   Genes: argH;DVU_1094

4. mnxr188460, EC 5.3.1.23
   S-methyl-5-thio-alpha-D-ribose 1-phosphate <=> S-methyl-5-thio-D-ribulose 1-phosphate  (generic compartment 1)
   Genes: mtnA;DVU_0084

5. mnxr95256, EC 2.7.2.8
   N-acetyl-L-glutamyl 5-phosphate + ADP <=> ATP + N-acetyl-L-glutamate  (generic compartment 1)
   Genes: argB;DVU_1466

6. mnxr190531, EC 2.3.1.1, 2.3.1.183, 6.3.4.16
   acetyl-CoA + L-glutamate <=> H(+) + CoA + N-acetyl-L-glutamate  (generic compartment 1)
   Genes: argJ;DVU_0823

7. mnxr99896, EC 1.2.1.41
   L-glutamate 5-semialdehyde + NADP(+) + phosphate <=> L-glutamyl 5-phosphate + H(+) + NADPH  (generic compartment 1)
   Genes: proA;DVU_1953

8. mnxr100277, EC 2.7.2.11
   L-glutamyl 5-phosphate + ADP <=> ATP + L-glutamate  (generic compartment 1)
   Genes: proB;DVU_0930

9. mnxr96485, EC 6.3.4.16, 6.3.5.5
   carbamoyl phosphate + 2 H(+) + 2 ADP + L-glutamate + phosphate <=> L-glutamine + 2 ATP + hydrogencarbonate + H2O  (generic compartment 1)
   Genes: carA;DVU_3113

Genes: proB;DVU_0930, argF;DVU_1096, argH;DVU_1094, argG;DVU_1095, mtnA;DVU_0084, argJ;DVU_0823, argB;DVU_1466, carA;DVU_3113, proA;DVU_1953